Pathway: Amino sugar and nucleotide sugar metabolism - Staphylococcus aureus subsp. aureus SA957 (CA-MRSA)
KEGG pathway sauu00520
Organism: Staphylococcus aureus subsp. aureus SA957 (CA-MRSA) (Prokaryotes > Bacteria > Bacilli > Staphylococcus)
Projected from a reference pathway through KEGG orthologs, so not all of it need apply to this organism.
Class: Metabolism > Glycan biosynthesis and metabolism

UDP-MurNAc biosynthesis, Fru-6P => UDP-MurNAc (module M00995, complete in this genome)
1. D-Fructose 6-phosphate => D-Glucosamine 6-phosphate. L-Glutamine + D-Fructose 6-phosphate <=> L-Glutamate + D-Glucosamine 6-phosphate (R00768, EC 2.6.1.16). Catalysed by glutamine---fructose-6-phosphate transaminase (isomerizing): glmS (SA957_1995).
2. D-Glucosamine 6-phosphate <=> alpha-D-Glucosamine 1-phosphate. alpha-D-Glucosamine 1-phosphate <=> D-Glucosamine 6-phosphate (R02060, EC 5.4.2.10). Catalysed by phosphoglucosamine mutase: SA957_2001.
3. alpha-D-Glucosamine 1-phosphate => N-Acetyl-alpha-D-glucosamine 1-phosphate. Acetyl-CoA + alpha-D-Glucosamine 1-phosphate <=> CoA + N-Acetyl-alpha-D-glucosamine 1-phosphate (R05332, EC 2.3.1.157). Catalysed by bifunctional UDP-N-acetylglucosamine pyrophosphorylase / glucosamine-1-phosphate N-acetyltransferase: gcaD (SA957_0453).
4. N-Acetyl-alpha-D-glucosamine 1-phosphate => UDP-N-acetyl-alpha-D-glucosamine. UTP + N-Acetyl-alpha-D-glucosamine 1-phosphate <=> Diphosphate + UDP-N-acetyl-alpha-D-glucosamine (R00416, EC 2.7.7.23). Catalysed by bifunctional UDP-N-acetylglucosamine pyrophosphorylase / glucosamine-1-phosphate N-acetyltransferase: gcaD.
5. UDP-N-acetyl-alpha-D-glucosamine => UDP-N-acetyl-3-(1-carboxyvinyl)-D-glucosamine. Phosphoenolpyruvate + UDP-N-acetyl-alpha-D-glucosamine <=> UDP-N-acetyl-3-(1-carboxyvinyl)-D-glucosamine + Orthophosphate (R00660, EC 2.5.1.7). Catalysed by UDP-N-acetylglucosamine 1-carboxyvinyltransferase: murA1 (SA957_1943), murA2 (SA957_1967).
6. UDP-N-acetyl-3-(1-carboxyvinyl)-D-glucosamine => UDP-N-acetylmuramate. UDP-N-acetylmuramate + NAD+ <=> UDP-N-acetyl-3-(1-carboxyvinyl)-D-glucosamine + NADH + H+ (R03191, EC 1.3.1.98). Catalysed by UDP-N-acetylmuramate dehydrogenase: murB (SA957_0692). Alternatively: UDP-N-acetylmuramate + NADP+ <=> UDP-N-acetyl-3-(1-carboxyvinyl)-D-glucosamine + NADPH + H+ (R03192, EC 1.3.1.98). Catalysed by UDP-N-acetylmuramate dehydrogenase: murB.

UDP-Glc biosynthesis, Glc => UDP-Glc (module M00549, complete in this genome)
1. alpha-D-Glucose => alpha-D-Glucose 6-phosphate. ATP + alpha-D-Glucose <=> ADP + alpha-D-Glucose 6-phosphate (R01786, EC 2.7.1.2). Catalysed by glucokinase: glkA (SA957_1501).
2. alpha-D-Glucose 6-phosphate <=> D-Glucose 1-phosphate. D-Glucose 1-phosphate <=> alpha-D-Glucose 6-phosphate (R00959, EC 5.4.2.2). Catalysed by phosphoglucomutase: SA957_2325.
3. D-Glucose 1-phosphate <=> UDP-glucose. UTP + D-Glucose 1-phosphate <=> Diphosphate + UDP-glucose (R00289, EC 2.7.7.9). Catalysed by UTP--glucose-1-phosphate uridylyltransferase: gtaB (SA957_2332).

Further reactions
  D-Fructose 6-phosphate <=> D-Mannose 6-phosphate. D-Mannose 6-phosphate <=> D-Fructose 6-phosphate (R00772, EC 5.3.1.8). Catalysed by mannose-6-phosphate isomerase: SA957_1986, pmi (SA957_2482).
  UDP-glucose <=> UDP-alpha-D-galactose (R00291, EC 5.1.3.2). Catalysed by UDP-glucose 4-epimerase: SA957_0110.
  D-Glucosamine 6-phosphate => D-Fructose 6-phosphate. D-Glucosamine 6-phosphate + H2O <=> D-Fructose 6-phosphate + Ammonia (R00765, EC 3.5.99.6). Catalysed by glucosamine-6-phosphate deaminase: SA957_0525.
  UDP-N-acetyl-alpha-D-glucosamine <=> UDP-N-acetyl-D-mannosamine (R00420, EC 5.1.3.14). Catalysed by UDP-N-acetylglucosamine 2-epimerase (non-hydrolysing): capP (SA957_0146), mnaA (SA957_1954).
  N-Acetyl-D-mannosamine 6-phosphate <=> N-Acetyl-D-glucosamine 6-phosphate. N-Acetyl-D-glucosamine 6-phosphate <=> N-Acetyl-D-mannosamine 6-phosphate (R02087, EC 5.1.3.9). Catalysed by N-acylglucosamine-6-phosphate 2-epimerase: nanE (SA957_0291).
  N-Acetyl-D-glucosamine 6-phosphate => D-Glucosamine 6-phosphate. N-Acetyl-D-glucosamine 6-phosphate + H2O <=> D-Glucosamine 6-phosphate + Acetate (R02059, EC 3.5.1.25). Catalysed by N-acetylglucosamine-6-phosphate deacetylase: SA957_0656.
  N-Acetyl-D-glucosamine => N-Acetyl-D-glucosamine 6-phosphate. Protein N(pi)-phospho-L-histidine + N-Acetyl-D-glucosamine <=> Protein histidine + N-Acetyl-D-glucosamine 6-phosphate (R05199, EC 2.7.1.193). Catalysed by sugar PTS system EIIA component: SA957_1312; N-acetylglucosamine PTS system EIICBA or EIICB component: SA957_1671.
  N-Acetylmuramic acid 6-phosphate <=> N-Acetyl-D-glucosamine 6-phosphate. (R)-Lactate + N-Acetyl-D-glucosamine 6-phosphate <=> N-Acetylmuramic acid 6-phosphate + H2O (R08555, EC 4.2.1.126). Catalysed by N-acetylmuramic acid 6-phosphate etherase: SA957_0171.
  N-Acetylmuramate => N-Acetylmuramic acid 6-phosphate. N-Acetylmuramate + Protein N(pi)-phospho-L-histidine <=> N-Acetylmuramic acid 6-phosphate + Protein histidine (R08559, EC 2.7.1.192). Catalysed by sugar PTS system EIIA component: SA957_1312.
  alpha-D-Glucose 6-phosphate <=> beta-D-Fructose 6-phosphate (R02740, EC 5.3.1.9). Catalysed by glucose-6-phosphate isomerase: SA957_0844.
  alpha-D-Glucose 6-phosphate <=> D-Fructose 6-phosphate (R13199, EC 5.3.1.9). Catalysed by glucose-6-phosphate isomerase: SA957_0844.
  D-Fructose => D-Fructose 6-phosphate. ATP + D-Fructose <=> ADP + D-Fructose 6-phosphate (R00760, EC 2.7.1.4). Catalysed by fructokinase: SA957_1880.
  D-Glucose => alpha-D-Glucose 6-phosphate. Protein N(pi)-phospho-L-histidine + D-Glucose <=> Protein histidine + alpha-D-Glucose 6-phosphate (R02738, EC 2.7.1.199). Catalysed by sugar PTS system EIIA component: SA957_1312; maltose/glucose PTS system EIICB component: SA957_0214; glucose PTS system EIICBA or EIICB component: ptsG (SA957_0169), ptsG (SA957_2374).

Modules complete in this genome
  UDP-Glc biosynthesis, Glc => UDP-Glc (M00549)
  UDP-GlcNAc biosynthesis, prokaryotes, Fru-6P => UDP-GlcNAc (M00909)
  UDP-MurNAc biosynthesis, Fru-6P => UDP-MurNAc (M00995)
